1-acyl-sn-glycerol-3-phosphate acyltransferase epsilon (gene AGPAT5, UniProt Q9NUQ2, HMDBP03003, locus 8p23.1); also called 1-AGP acyltransferase 5, 1-AGPAT 5, 1-acylglycerol-3-phosphate O-acyltransferase 5, LPAAT-epsilon, Lysophosphatidic acid acyltransferase epsilon (part 66 of 90)

Organism: Homo sapiens

Pathways:
Cardiolipin Biosynthesis CL(i-13:0/i-18:0/i-24:0/i-18:0) (SMP59172); Cardiolipin Biosynthesis CL(i-13:0/i-18:0/i-24:0/i-19:0) (SMP59173); Cardiolipin Biosynthesis CL(i-13:0/i-18:0/i-24:0/i-20:0) (SMP59174); Cardiolipin Biosynthesis CL(i-13:0/i-18:0/i-24:0/i-21:0) (SMP59175); Cardiolipin Biosynthesis CL(i-13:0/i-18:0/i-24:0/i-22:0) (SMP59176); Cardiolipin Biosynthesis CL(i-13:0/i-18:0/i-24:0/i-24:0) (SMP59177); Cardiolipin Biosynthesis CL(i-13:0/i-19:0/18:2(9Z,11Z)/18:2(9Z,11Z)) (SMP59178); Cardiolipin Biosynthesis CL(i-13:0/i-19:0/18:2(9Z,11Z)/a-13:0) (SMP59179); Cardiolipin Biosynthesis CL(i-13:0/i-19:0/18:2(9Z,11Z)/a-15:0) (SMP59180); Cardiolipin Biosynthesis CL(i-13:0/i-19:0/18:2(9Z,11Z)/a-17:0) (SMP59181); Cardiolipin Biosynthesis CL(i-13:0/i-19:0/18:2(9Z,11Z)/a-21:0) (SMP59182); Cardiolipin Biosynthesis CL(i-13:0/i-19:0/18:2(9Z,11Z)/a-25:0) (SMP59183); Cardiolipin Biosynthesis CL(i-13:0/i-19:0/18:2(9Z,11Z)/i-12:0) (SMP59184); Cardiolipin Biosynthesis CL(i-13:0/i-19:0/18:2(9Z,11Z)/i-13:0) (SMP59185); Cardiolipin Biosynthesis CL(i-13:0/i-19:0/18:2(9Z,11Z)/i-14:0) (SMP59186); Cardiolipin Biosynthesis CL(i-13:0/i-19:0/18:2(9Z,11Z)/i-15:0) (SMP59187); Cardiolipin Biosynthesis CL(i-13:0/i-19:0/18:2(9Z,11Z)/i-16:0) (SMP59188); Cardiolipin Biosynthesis CL(i-13:0/i-19:0/18:2(9Z,11Z)/i-17:0) (SMP59189); Cardiolipin Biosynthesis CL(i-13:0/i-19:0/18:2(9Z,11Z)/i-18:0) (SMP59190); Cardiolipin Biosynthesis CL(i-13:0/i-19:0/18:2(9Z,11Z)/i-19:0) (SMP59191); Cardiolipin Biosynthesis CL(i-13:0/i-19:0/18:2(9Z,11Z)/i-20:0) (SMP59192); Cardiolipin Biosynthesis CL(i-13:0/i-19:0/18:2(9Z,11Z)/i-21:0) (SMP59193); Cardiolipin Biosynthesis CL(i-13:0/i-19:0/18:2(9Z,11Z)/i-22:0) (SMP59194); Cardiolipin Biosynthesis CL(i-13:0/i-19:0/18:2(9Z,11Z)/i-24:0) (SMP59195); Cardiolipin Biosynthesis CL(i-13:0/i-19:0/a-13:0/18:2(9Z,11Z)) (SMP59196); Cardiolipin Biosynthesis CL(i-13:0/i-19:0/a-13:0/a-13:0) (SMP59197); Cardiolipin Biosynthesis CL(i-13:0/i-19:0/a-13:0/a-15:0) (SMP59198); Cardiolipin Biosynthesis CL(i-13:0/i-19:0/a-13:0/a-17:0) (SMP59199); Cardiolipin Biosynthesis CL(i-13:0/i-19:0/a-13:0/a-21:0) (SMP59200); Cardiolipin Biosynthesis CL(i-13:0/i-19:0/a-13:0/a-25:0) (SMP59201); Cardiolipin Biosynthesis CL(i-13:0/i-19:0/a-13:0/i-12:0) (SMP59202); Cardiolipin Biosynthesis CL(i-13:0/i-19:0/a-13:0/i-13:0) (SMP59203); Cardiolipin Biosynthesis CL(i-13:0/i-19:0/a-13:0/i-14:0) (SMP59204); Cardiolipin Biosynthesis CL(i-13:0/i-19:0/a-13:0/i-15:0) (SMP59205); Cardiolipin Biosynthesis CL(i-13:0/i-19:0/a-13:0/i-16:0) (SMP59206); Cardiolipin Biosynthesis CL(i-13:0/i-19:0/a-13:0/i-17:0) (SMP59207); Cardiolipin Biosynthesis CL(i-13:0/i-19:0/a-13:0/i-18:0) (SMP59208); Cardiolipin Biosynthesis CL(i-13:0/i-19:0/a-13:0/i-19:0) (SMP59209); Cardiolipin Biosynthesis CL(i-13:0/i-19:0/a-13:0/i-20:0) (SMP59210); Cardiolipin Biosynthesis CL(i-13:0/i-19:0/a-13:0/i-21:0) (SMP59212); Cardiolipin Biosynthesis CL(i-13:0/i-19:0/a-13:0/i-22:0) (SMP59213); Cardiolipin Biosynthesis CL(i-13:0/i-19:0/a-13:0/i-24:0) (SMP59214); Cardiolipin Biosynthesis CL(i-13:0/i-19:0/a-15:0/18:2(9Z,11Z)) (SMP59215); Cardiolipin Biosynthesis CL(i-13:0/i-19:0/a-15:0/a-13:0) (SMP59216); Cardiolipin Biosynthesis CL(i-13:0/i-19:0/a-15:0/a-15:0) (SMP59217); Cardiolipin Biosynthesis CL(i-13:0/i-19:0/a-15:0/a-17:0) (SMP59218); Cardiolipin Biosynthesis CL(i-13:0/i-19:0/a-15:0/a-21:0) (SMP59219); Cardiolipin Biosynthesis CL(i-13:0/i-19:0/a-15:0/a-25:0) (SMP59220); Cardiolipin Biosynthesis CL(i-13:0/i-19:0/a-15:0/i-12:0) (SMP59221); Cardiolipin Biosynthesis CL(i-13:0/i-19:0/a-15:0/i-13:0) (SMP59222); Cardiolipin Biosynthesis CL(i-13:0/i-19:0/a-15:0/i-14:0) (SMP59223); Cardiolipin Biosynthesis CL(i-13:0/i-19:0/a-15:0/i-15:0) (SMP59224); Cardiolipin Biosynthesis CL(i-13:0/i-19:0/a-15:0/i-16:0) (SMP59225); Cardiolipin Biosynthesis CL(i-13:0/i-19:0/a-15:0/i-17:0) (SMP59226); Cardiolipin Biosynthesis CL(i-13:0/i-19:0/a-15:0/i-18:0) (SMP59227); Cardiolipin Biosynthesis CL(i-13:0/i-19:0/a-15:0/i-19:0) (SMP59228); Cardiolipin Biosynthesis CL(i-13:0/i-19:0/a-15:0/i-20:0) (SMP59229); Cardiolipin Biosynthesis CL(i-13:0/i-19:0/a-15:0/i-21:0) (SMP59230); Cardiolipin Biosynthesis CL(i-13:0/i-19:0/a-15:0/i-22:0) (SMP59231); Cardiolipin Biosynthesis CL(i-13:0/i-19:0/a-15:0/i-24:0) (SMP59232); Cardiolipin Biosynthesis CL(i-13:0/i-19:0/a-17:0/18:2(9Z,11Z)) (SMP59233); Cardiolipin Biosynthesis CL(i-13:0/i-19:0/a-17:0/a-13:0) (SMP59234); Cardiolipin Biosynthesis CL(i-13:0/i-19:0/a-17:0/a-15:0) (SMP59235); Cardiolipin Biosynthesis CL(i-13:0/i-19:0/a-17:0/a-17:0) (SMP59236); Cardiolipin Biosynthesis CL(i-13:0/i-19:0/a-17:0/a-21:0) (SMP59237); Cardiolipin Biosynthesis CL(i-13:0/i-19:0/a-17:0/a-25:0) (SMP59238); Cardiolipin Biosynthesis CL(i-13:0/i-19:0/a-17:0/i-12:0) (SMP59239); Cardiolipin Biosynthesis CL(i-13:0/i-19:0/a-17:0/i-13:0) (SMP59240); Cardiolipin Biosynthesis CL(i-13:0/i-19:0/a-17:0/i-14:0) (SMP59241); Cardiolipin Biosynthesis CL(i-13:0/i-19:0/a-17:0/i-15:0) (SMP59242); Cardiolipin Biosynthesis CL(i-13:0/i-19:0/a-17:0/i-16:0) (SMP59243); Cardiolipin Biosynthesis CL(i-13:0/i-19:0/a-17:0/i-17:0) (SMP59244); Cardiolipin Biosynthesis CL(i-13:0/i-19:0/a-17:0/i-18:0) (SMP59245); Cardiolipin Biosynthesis CL(i-13:0/i-19:0/a-17:0/i-19:0) (SMP59246); Cardiolipin Biosynthesis CL(i-13:0/i-19:0/a-17:0/i-20:0) (SMP59247); Cardiolipin Biosynthesis CL(i-13:0/i-19:0/a-17:0/i-21:0) (SMP59248); Cardiolipin Biosynthesis CL(i-13:0/i-19:0/a-17:0/i-22:0) (SMP59249); Cardiolipin Biosynthesis CL(i-13:0/i-19:0/a-17:0/i-24:0) (SMP59250); Cardiolipin Biosynthesis CL(i-13:0/i-19:0/a-21:0/18:2(9Z,11Z)) (SMP59251); Cardiolipin Biosynthesis CL(i-13:0/i-19:0/a-21:0/a-13:0) (SMP59252); Cardiolipin Biosynthesis CL(i-13:0/i-19:0/a-21:0/a-15:0) (SMP59253); Cardiolipin Biosynthesis CL(i-13:0/i-19:0/a-21:0/a-17:0) (SMP59254); Cardiolipin Biosynthesis CL(i-13:0/i-19:0/a-21:0/a-21:0) (SMP59255); Cardiolipin Biosynthesis CL(i-13:0/i-19:0/a-21:0/a-25:0) (SMP59256); Cardiolipin Biosynthesis CL(i-13:0/i-19:0/a-21:0/i-12:0) (SMP59257); Cardiolipin Biosynthesis CL(i-13:0/i-19:0/a-21:0/i-13:0) (SMP59258); Cardiolipin Biosynthesis CL(i-13:0/i-19:0/a-21:0/i-14:0) (SMP59259); Cardiolipin Biosynthesis CL(i-13:0/i-19:0/a-21:0/i-15:0) (SMP59260); Cardiolipin Biosynthesis CL(i-13:0/i-19:0/a-21:0/i-16:0) (SMP59261); Cardiolipin Biosynthesis CL(i-13:0/i-19:0/a-21:0/i-17:0) (SMP59262); Cardiolipin Biosynthesis CL(i-13:0/i-19:0/a-21:0/i-18:0) (SMP59263); Cardiolipin Biosynthesis CL(i-13:0/i-19:0/a-21:0/i-19:0) (SMP59264); Cardiolipin Biosynthesis CL(i-13:0/i-19:0/a-21:0/i-20:0) (SMP59265); Cardiolipin Biosynthesis CL(i-13:0/i-19:0/a-21:0/i-21:0) (SMP59266); Cardiolipin Biosynthesis CL(i-13:0/i-19:0/a-21:0/i-22:0) (SMP59267); Cardiolipin Biosynthesis CL(i-13:0/i-19:0/a-21:0/i-24:0) (SMP59268); Cardiolipin Biosynthesis CL(i-13:0/i-19:0/a-25:0/18:2(9Z,11Z)) (SMP59269); Cardiolipin Biosynthesis CL(i-13:0/i-19:0/a-25:0/a-13:0) (SMP59270); Cardiolipin Biosynthesis CL(i-13:0/i-19:0/a-25:0/a-15:0) (SMP59271); Cardiolipin Biosynthesis CL(i-13:0/i-19:0/a-25:0/a-17:0) (SMP59272); Cardiolipin Biosynthesis CL(i-13:0/i-19:0/a-25:0/a-21:0) (SMP59273); Cardiolipin Biosynthesis CL(i-13:0/i-19:0/a-25:0/a-25:0) (SMP59274); Cardiolipin Biosynthesis CL(i-13:0/i-19:0/a-25:0/i-12:0) (SMP59275); Cardiolipin Biosynthesis CL(i-13:0/i-19:0/a-25:0/i-13:0) (SMP59276); Cardiolipin Biosynthesis CL(i-13:0/i-19:0/a-25:0/i-14:0) (SMP59277); Cardiolipin Biosynthesis CL(i-13:0/i-19:0/a-25:0/i-15:0) (SMP59278); Cardiolipin Biosynthesis CL(i-13:0/i-19:0/a-25:0/i-16:0) (SMP59279); Cardiolipin Biosynthesis CL(i-13:0/i-19:0/a-25:0/i-17:0) (SMP59280); Cardiolipin Biosynthesis CL(i-13:0/i-19:0/a-25:0/i-18:0) (SMP59281); Cardiolipin Biosynthesis CL(i-13:0/i-19:0/a-25:0/i-19:0) (SMP59282); Cardiolipin Biosynthesis CL(i-13:0/i-19:0/a-25:0/i-20:0) (SMP59283); Cardiolipin Biosynthesis CL(i-13:0/i-19:0/a-25:0/i-21:0) (SMP59284); Cardiolipin Biosynthesis CL(i-13:0/i-19:0/a-25:0/i-22:0) (SMP59285); Cardiolipin Biosynthesis CL(i-13:0/i-19:0/a-25:0/i-24:0) (SMP59286); Cardiolipin Biosynthesis CL(i-13:0/i-19:0/i-12:0/18:2(9Z,11Z)) (SMP59287); Cardiolipin Biosynthesis CL(i-13:0/i-19:0/i-12:0/a-13:0) (SMP59288); Cardiolipin Biosynthesis CL(i-13:0/i-19:0/i-12:0/a-15:0) (SMP59289); Cardiolipin Biosynthesis CL(i-13:0/i-19:0/i-12:0/a-17:0) (SMP59290); Cardiolipin Biosynthesis CL(i-13:0/i-19:0/i-12:0/a-21:0) (SMP59291); Cardiolipin Biosynthesis CL(i-13:0/i-19:0/i-12:0/a-25:0) (SMP59292); Cardiolipin Biosynthesis CL(i-13:0/i-19:0/i-12:0/i-12:0) (SMP59293); Cardiolipin Biosynthesis CL(i-13:0/i-19:0/i-12:0/i-13:0) (SMP59294); Cardiolipin Biosynthesis CL(i-13:0/i-19:0/i-12:0/i-14:0) (SMP59295); Cardiolipin Biosynthesis CL(i-13:0/i-19:0/i-12:0/i-15:0) (SMP59296); Cardiolipin Biosynthesis CL(i-13:0/i-19:0/i-12:0/i-16:0) (SMP59297); Cardiolipin Biosynthesis CL(i-13:0/i-19:0/i-12:0/i-17:0) (SMP59298); Cardiolipin Biosynthesis CL(i-13:0/i-19:0/i-12:0/i-18:0) (SMP59299); Cardiolipin Biosynthesis CL(i-13:0/i-19:0/i-12:0/i-19:0) (SMP59300); Cardiolipin Biosynthesis CL(i-13:0/i-19:0/i-12:0/i-20:0) (SMP59301); Cardiolipin Biosynthesis CL(i-13:0/i-19:0/i-12:0/i-21:0) (SMP59302); Cardiolipin Biosynthesis CL(i-13:0/i-19:0/i-12:0/i-22:0) (SMP59303); Cardiolipin Biosynthesis CL(i-13:0/i-19:0/i-12:0/i-24:0) (SMP59304); Cardiolipin Biosynthesis CL(i-13:0/i-19:0/i-13:0/18:2(9Z,11Z)) (SMP59305); Cardiolipin Biosynthesis CL(i-13:0/i-19:0/i-13:0/a-13:0) (SMP59306); Cardiolipin Biosynthesis CL(i-13:0/i-19:0/i-13:0/a-15:0) (SMP59307); Cardiolipin Biosynthesis CL(i-13:0/i-19:0/i-13:0/a-17:0) (SMP59308); Cardiolipin Biosynthesis CL(i-13:0/i-19:0/i-13:0/a-21:0) (SMP59309); Cardiolipin Biosynthesis CL(i-13:0/i-19:0/i-13:0/a-25:0) (SMP59310); Cardiolipin Biosynthesis CL(i-13:0/i-19:0/i-13:0/i-12:0) (SMP59311); Cardiolipin Biosynthesis CL(i-13:0/i-19:0/i-13:0/i-13:0) (SMP59312); Cardiolipin Biosynthesis CL(i-13:0/i-19:0/i-13:0/i-14:0) (SMP59313); Cardiolipin Biosynthesis CL(i-13:0/i-19:0/i-13:0/i-15:0) (SMP59314); Cardiolipin Biosynthesis CL(i-13:0/i-19:0/i-13:0/i-16:0) (SMP59315); Cardiolipin Biosynthesis CL(i-13:0/i-19:0/i-13:0/i-17:0) (SMP59316); Cardiolipin Biosynthesis CL(i-13:0/i-19:0/i-13:0/i-18:0) (SMP59317); Cardiolipin Biosynthesis CL(i-13:0/i-19:0/i-13:0/i-19:0) (SMP59318); Cardiolipin Biosynthesis CL(i-13:0/i-19:0/i-13:0/i-20:0) (SMP59319); Cardiolipin Biosynthesis CL(i-13:0/i-19:0/i-13:0/i-21:0) (SMP59320); Cardiolipin Biosynthesis CL(i-13:0/i-19:0/i-13:0/i-22:0) (SMP59321); Cardiolipin Biosynthesis CL(i-13:0/i-19:0/i-13:0/i-24:0) (SMP59322); Cardiolipin Biosynthesis CL(i-13:0/i-19:0/i-14:0/18:2(9Z,11Z)) (SMP59323); Cardiolipin Biosynthesis CL(i-13:0/i-19:0/i-14:0/a-13:0) (SMP59324); Cardiolipin Biosynthesis CL(i-13:0/i-19:0/i-14:0/a-15:0) (SMP59325); Cardiolipin Biosynthesis CL(i-13:0/i-19:0/i-14:0/a-17:0) (SMP59326); Cardiolipin Biosynthesis CL(i-13:0/i-19:0/i-14:0/a-21:0) (SMP59327); Cardiolipin Biosynthesis CL(i-13:0/i-19:0/i-14:0/a-25:0) (SMP59328); Cardiolipin Biosynthesis CL(i-13:0/i-19:0/i-14:0/i-12:0) (SMP59329); Cardiolipin Biosynthesis CL(i-13:0/i-19:0/i-14:0/i-13:0) (SMP59330); Cardiolipin Biosynthesis CL(i-13:0/i-19:0/i-14:0/i-14:0) (SMP59331); Cardiolipin Biosynthesis CL(i-13:0/i-19:0/i-14:0/i-15:0) (SMP59332); Cardiolipin Biosynthesis CL(i-13:0/i-19:0/i-14:0/i-16:0) (SMP59333); Cardiolipin Biosynthesis CL(i-13:0/i-19:0/i-14:0/i-17:0) (SMP59334); Cardiolipin Biosynthesis CL(i-13:0/i-19:0/i-14:0/i-18:0) (SMP59335); Cardiolipin Biosynthesis CL(i-13:0/i-19:0/i-14:0/i-19:0) (SMP59336); Cardiolipin Biosynthesis CL(i-13:0/i-19:0/i-14:0/i-20:0) (SMP59337); Cardiolipin Biosynthesis CL(i-13:0/i-19:0/i-14:0/i-21:0) (SMP59338); Cardiolipin Biosynthesis CL(i-13:0/i-19:0/i-14:0/i-22:0) (SMP59339); Cardiolipin Biosynthesis CL(i-13:0/i-19:0/i-14:0/i-24:0) (SMP59340); Cardiolipin Biosynthesis CL(i-13:0/i-19:0/i-15:0/18:2(9Z,11Z)) (SMP59341); Cardiolipin Biosynthesis CL(i-13:0/i-19:0/i-15:0/a-13:0) (SMP59342); Cardiolipin Biosynthesis CL(i-13:0/i-19:0/i-15:0/a-15:0) (SMP59343); Cardiolipin Biosynthesis CL(i-13:0/i-19:0/i-15:0/a-17:0) (SMP59344); Cardiolipin Biosynthesis CL(i-13:0/i-19:0/i-15:0/a-21:0) (SMP59345); Cardiolipin Biosynthesis CL(i-13:0/i-19:0/i-15:0/a-25:0) (SMP59346); Cardiolipin Biosynthesis CL(i-13:0/i-19:0/i-15:0/i-12:0) (SMP59347); Cardiolipin Biosynthesis CL(i-13:0/i-19:0/i-15:0/i-13:0) (SMP59348); Cardiolipin Biosynthesis CL(i-13:0/i-19:0/i-15:0/i-14:0) (SMP59349); Cardiolipin Biosynthesis CL(i-13:0/i-19:0/i-15:0/i-15:0) (SMP59350); Cardiolipin Biosynthesis CL(i-13:0/i-19:0/i-15:0/i-16:0) (SMP59351); Cardiolipin Biosynthesis CL(i-13:0/i-19:0/i-15:0/i-17:0) (SMP59352); Cardiolipin Biosynthesis CL(i-13:0/i-19:0/i-15:0/i-18:0) (SMP59353); Cardiolipin Biosynthesis CL(i-13:0/i-19:0/i-15:0/i-19:0) (SMP59354); Cardiolipin Biosynthesis CL(i-13:0/i-19:0/i-15:0/i-20:0) (SMP59355); Cardiolipin Biosynthesis CL(i-13:0/i-19:0/i-15:0/i-21:0) (SMP59356); Cardiolipin Biosynthesis CL(i-13:0/i-19:0/i-15:0/i-22:0) (SMP59357); Cardiolipin Biosynthesis CL(i-13:0/i-19:0/i-15:0/i-24:0) (SMP59358); Cardiolipin Biosynthesis CL(i-13:0/i-19:0/i-16:0/18:2(9Z,11Z)) (SMP59359); Cardiolipin Biosynthesis CL(i-13:0/i-19:0/i-16:0/a-13:0) (SMP59360); Cardiolipin Biosynthesis CL(i-13:0/i-19:0/i-16:0/a-15:0) (SMP59361); Cardiolipin Biosynthesis CL(i-13:0/i-19:0/i-16:0/a-17:0) (SMP59362); Cardiolipin Biosynthesis CL(i-13:0/i-19:0/i-16:0/a-21:0) (SMP59363); Cardiolipin Biosynthesis CL(i-13:0/i-19:0/i-16:0/a-25:0) (SMP59364); Cardiolipin Biosynthesis CL(i-13:0/i-19:0/i-16:0/i-12:0) (SMP59365); Cardiolipin Biosynthesis CL(i-13:0/i-19:0/i-16:0/i-13:0) (SMP59366); Cardiolipin Biosynthesis CL(i-13:0/i-19:0/i-16:0/i-14:0) (SMP59367); Cardiolipin Biosynthesis CL(i-13:0/i-19:0/i-16:0/i-15:0) (SMP59368); Cardiolipin Biosynthesis CL(i-13:0/i-19:0/i-16:0/i-16:0) (SMP59369); Cardiolipin Biosynthesis CL(i-13:0/i-19:0/i-16:0/i-17:0) (SMP59370); Cardiolipin Biosynthesis CL(i-13:0/i-19:0/i-16:0/i-18:0) (SMP59371); Cardiolipin Biosynthesis CL(i-13:0/i-19:0/i-16:0/i-19:0) (SMP59372); Cardiolipin Biosynthesis CL(i-13:0/i-19:0/i-16:0/i-20:0) (SMP59373); Cardiolipin Biosynthesis CL(i-13:0/i-19:0/i-16:0/i-21:0) (SMP59374); Cardiolipin Biosynthesis CL(i-13:0/i-19:0/i-16:0/i-22:0) (SMP59375); Cardiolipin Biosynthesis CL(i-13:0/i-19:0/i-16:0/i-24:0) (SMP59376); Cardiolipin Biosynthesis CL(i-13:0/i-19:0/i-17:0/18:2(9Z,11Z)) (SMP59377); Cardiolipin Biosynthesis CL(i-13:0/i-19:0/i-17:0/a-13:0) (SMP59378); Cardiolipin Biosynthesis CL(i-13:0/i-19:0/i-17:0/a-15:0) (SMP59379); Cardiolipin Biosynthesis CL(i-13:0/i-19:0/i-17:0/a-17:0) (SMP59380); Cardiolipin Biosynthesis CL(i-13:0/i-19:0/i-17:0/a-21:0) (SMP59381); Cardiolipin Biosynthesis CL(i-13:0/i-19:0/i-17:0/a-25:0) (SMP59382); Cardiolipin Biosynthesis CL(i-13:0/i-19:0/i-17:0/i-12:0) (SMP59383); Cardiolipin Biosynthesis CL(i-13:0/i-19:0/i-17:0/i-13:0) (SMP59384); Cardiolipin Biosynthesis CL(i-13:0/i-19:0/i-17:0/i-14:0) (SMP59385); Cardiolipin Biosynthesis CL(i-13:0/i-19:0/i-17:0/i-15:0) (SMP59386); Cardiolipin Biosynthesis CL(i-13:0/i-19:0/i-17:0/i-16:0) (SMP59387); Cardiolipin Biosynthesis CL(i-13:0/i-19:0/i-17:0/i-17:0) (SMP59388); Cardiolipin Biosynthesis CL(i-13:0/i-19:0/i-17:0/i-18:0) (SMP59389); Cardiolipin Biosynthesis CL(i-13:0/i-19:0/i-17:0/i-19:0) (SMP59390); Cardiolipin Biosynthesis CL(i-13:0/i-19:0/i-17:0/i-20:0) (SMP59391); Cardiolipin Biosynthesis CL(i-13:0/i-19:0/i-17:0/i-21:0) (SMP59392); Cardiolipin Biosynthesis CL(i-13:0/i-19:0/i-17:0/i-22:0) (SMP59393); Cardiolipin Biosynthesis CL(i-13:0/i-19:0/i-17:0/i-24:0) (SMP59394); Cardiolipin Biosynthesis CL(i-13:0/i-19:0/i-18:0/18:2(9Z,11Z)) (SMP59395); Cardiolipin Biosynthesis CL(i-13:0/i-19:0/i-18:0/a-13:0) (SMP59396); Cardiolipin Biosynthesis CL(i-13:0/i-19:0/i-18:0/a-15:0) (SMP59397); Cardiolipin Biosynthesis CL(i-13:0/i-19:0/i-18:0/a-17:0) (SMP59398); Cardiolipin Biosynthesis CL(i-13:0/i-19:0/i-18:0/a-21:0) (SMP59399); Cardiolipin Biosynthesis CL(i-13:0/i-19:0/i-18:0/a-25:0) (SMP59400); Cardiolipin Biosynthesis CL(i-13:0/i-19:0/i-18:0/i-12:0) (SMP59401); Cardiolipin Biosynthesis CL(i-13:0/i-19:0/i-18:0/i-13:0) (SMP59402); Cardiolipin Biosynthesis CL(i-13:0/i-19:0/i-18:0/i-14:0) (SMP59403); Cardiolipin Biosynthesis CL(i-13:0/i-19:0/i-18:0/i-15:0) (SMP59404); Cardiolipin Biosynthesis CL(i-13:0/i-19:0/i-18:0/i-16:0) (SMP59405); Cardiolipin Biosynthesis CL(i-13:0/i-19:0/i-18:0/i-17:0) (SMP59406); Cardiolipin Biosynthesis CL(i-13:0/i-19:0/i-18:0/i-18:0) (SMP59407); Cardiolipin Biosynthesis CL(i-13:0/i-19:0/i-18:0/i-19:0) (SMP59408); Cardiolipin Biosynthesis CL(i-13:0/i-19:0/i-18:0/i-20:0) (SMP59409); Cardiolipin Biosynthesis CL(i-13:0/i-19:0/i-18:0/i-21:0) (SMP59410); Cardiolipin Biosynthesis CL(i-13:0/i-19:0/i-18:0/i-22:0) (SMP59411); Cardiolipin Biosynthesis CL(i-13:0/i-19:0/i-18:0/i-24:0) (SMP59412); Cardiolipin Biosynthesis CL(i-13:0/i-19:0/i-19:0/18:2(9Z,11Z)) (SMP59413); Cardiolipin Biosynthesis CL(i-13:0/i-19:0/i-19:0/a-13:0) (SMP59414); Cardiolipin Biosynthesis CL(i-13:0/i-19:0/i-19:0/a-15:0) (SMP59415); Cardiolipin Biosynthesis CL(i-13:0/i-19:0/i-19:0/a-17:0) (SMP59416); Cardiolipin Biosynthesis CL(i-13:0/i-19:0/i-19:0/a-21:0) (SMP59417); Cardiolipin Biosynthesis CL(i-13:0/i-19:0/i-19:0/a-25:0) (SMP59418); Cardiolipin Biosynthesis CL(i-13:0/i-19:0/i-19:0/i-12:0) (SMP59419); Cardiolipin Biosynthesis CL(i-13:0/i-19:0/i-19:0/i-13:0) (SMP59420); Cardiolipin Biosynthesis CL(i-13:0/i-19:0/i-19:0/i-14:0) (SMP59421); Cardiolipin Biosynthesis CL(i-13:0/i-19:0/i-19:0/i-15:0) (SMP59422); Cardiolipin Biosynthesis CL(i-13:0/i-19:0/i-19:0/i-17:0) (SMP59423); Cardiolipin Biosynthesis CL(i-13:0/i-19:0/i-19:0/i-18:0) (SMP59424); Cardiolipin Biosynthesis CL(i-13:0/i-19:0/i-19:0/i-19:0) (SMP59425); Cardiolipin Biosynthesis CL(i-13:0/i-19:0/i-19:0/i-20:0) (SMP59426); Cardiolipin Biosynthesis CL(i-13:0/i-19:0/i-19:0/i-21:0) (SMP59427); Cardiolipin Biosynthesis CL(i-13:0/i-19:0/i-19:0/i-22:0) (SMP59428); Cardiolipin Biosynthesis CL(i-13:0/i-19:0/i-19:0/i-24:0) (SMP59429); Cardiolipin Biosynthesis CL(i-13:0/i-19:0/i-20:0/18:2(9Z,11Z)) (SMP59430); Cardiolipin Biosynthesis CL(i-13:0/i-19:0/i-20:0/a-13:0) (SMP59431); Cardiolipin Biosynthesis CL(i-13:0/i-19:0/i-20:0/a-15:0) (SMP59432); Cardiolipin Biosynthesis CL(i-13:0/i-19:0/i-20:0/a-17:0) (SMP59433); Cardiolipin Biosynthesis CL(i-13:0/i-19:0/i-20:0/a-21:0) (SMP59434); Cardiolipin Biosynthesis CL(i-13:0/i-19:0/i-20:0/a-25:0) (SMP59435); Cardiolipin Biosynthesis CL(i-13:0/i-19:0/i-20:0/i-12:0) (SMP59436); Cardiolipin Biosynthesis CL(i-13:0/i-19:0/i-20:0/i-13:0) (SMP59437); Cardiolipin Biosynthesis CL(i-13:0/i-19:0/i-20:0/i-14:0) (SMP59438); Cardiolipin Biosynthesis CL(i-13:0/i-19:0/i-20:0/i-15:0) (SMP59439); Cardiolipin Biosynthesis CL(i-13:0/i-19:0/i-20:0/i-16:0) (SMP59440); Cardiolipin Biosynthesis CL(i-13:0/i-19:0/i-20:0/i-17:0) (SMP59441); Cardiolipin Biosynthesis CL(i-13:0/i-19:0/i-20:0/i-18:0) (SMP59442); Cardiolipin Biosynthesis CL(i-13:0/i-19:0/i-20:0/i-19:0) (SMP59443); Cardiolipin Biosynthesis CL(i-13:0/i-19:0/i-20:0/i-20:0) (SMP59444); Cardiolipin Biosynthesis CL(i-13:0/i-19:0/i-20:0/i-21:0) (SMP59445); Cardiolipin Biosynthesis CL(i-13:0/i-19:0/i-20:0/i-22:0) (SMP59446); Cardiolipin Biosynthesis CL(i-13:0/i-19:0/i-20:0/i-24:0) (SMP59447); Cardiolipin Biosynthesis CL(i-13:0/i-19:0/i-21:0/18:2(9Z,11Z)) (SMP59448); Cardiolipin Biosynthesis CL(i-13:0/i-19:0/i-21:0/a-13:0) (SMP59449); Cardiolipin Biosynthesis CL(i-13:0/i-19:0/i-21:0/a-15:0) (SMP59450); Cardiolipin Biosynthesis CL(i-13:0/i-19:0/i-21:0/a-17:0) (SMP59451); Cardiolipin Biosynthesis CL(i-13:0/i-19:0/i-21:0/a-21:0) (SMP59452); Cardiolipin Biosynthesis CL(i-13:0/i-19:0/i-21:0/a-25:0) (SMP59453); Cardiolipin Biosynthesis CL(i-13:0/i-19:0/i-21:0/i-12:0) (SMP59454); Cardiolipin Biosynthesis CL(i-13:0/i-19:0/i-21:0/i-13:0) (SMP59455); Cardiolipin Biosynthesis CL(i-13:0/i-19:0/i-21:0/i-14:0) (SMP59456); Cardiolipin Biosynthesis CL(i-13:0/i-19:0/i-21:0/i-15:0) (SMP59457); Cardiolipin Biosynthesis CL(i-13:0/i-19:0/i-21:0/i-16:0) (SMP59458); Cardiolipin Biosynthesis CL(i-13:0/i-19:0/i-21:0/i-17:0) (SMP59459); Cardiolipin Biosynthesis CL(i-13:0/i-19:0/i-21:0/i-18:0) (SMP59460); Cardiolipin Biosynthesis CL(i-13:0/i-19:0/i-21:0/i-19:0) (SMP59461); Cardiolipin Biosynthesis CL(i-13:0/i-19:0/i-21:0/i-20:0) (SMP59462); Cardiolipin Biosynthesis CL(i-13:0/i-19:0/i-21:0/i-21:0) (SMP59463); Cardiolipin Biosynthesis CL(i-13:0/i-19:0/i-21:0/i-22:0) (SMP59464); Cardiolipin Biosynthesis CL(i-13:0/i-19:0/i-21:0/i-24:0) (SMP59465); Cardiolipin Biosynthesis CL(i-13:0/i-19:0/i-22:0/18:2(9Z,11Z)) (SMP59466); Cardiolipin Biosynthesis CL(i-13:0/i-19:0/i-22:0/a-13:0) (SMP59467); Cardiolipin Biosynthesis CL(i-13:0/i-19:0/i-22:0/a-15:0) (SMP59468); Cardiolipin Biosynthesis CL(i-13:0/i-19:0/i-22:0/a-17:0) (SMP59469); Cardiolipin Biosynthesis CL(i-13:0/i-19:0/i-22:0/a-21:0) (SMP59470); Cardiolipin Biosynthesis CL(i-13:0/i-19:0/i-22:0/a-25:0) (SMP59471); Cardiolipin Biosynthesis CL(i-13:0/i-19:0/i-22:0/i-12:0) (SMP59472); Cardiolipin Biosynthesis CL(i-13:0/i-19:0/i-22:0/i-13:0) (SMP59473); Cardiolipin Biosynthesis CL(i-13:0/i-19:0/i-22:0/i-14:0) (SMP59474); Cardiolipin Biosynthesis CL(i-13:0/i-19:0/i-22:0/i-15:0) (SMP59475); Cardiolipin Biosynthesis CL(i-13:0/i-19:0/i-22:0/i-16:0) (SMP59476); Cardiolipin Biosynthesis CL(i-13:0/i-19:0/i-22:0/i-17:0) (SMP59477); Cardiolipin Biosynthesis CL(i-13:0/i-19:0/i-22:0/i-18:0) (SMP59478); Cardiolipin Biosynthesis CL(i-13:0/i-19:0/i-22:0/i-19:0) (SMP59479); Cardiolipin Biosynthesis CL(i-13:0/i-19:0/i-22:0/i-20:0) (SMP59480); Cardiolipin Biosynthesis CL(i-13:0/i-19:0/i-22:0/i-21:0) (SMP59481); Cardiolipin Biosynthesis CL(i-13:0/i-19:0/i-22:0/i-22:0) (SMP59482); Cardiolipin Biosynthesis CL(i-13:0/i-19:0/i-22:0/i-24:0) (SMP59483); Cardiolipin Biosynthesis CL(i-13:0/i-19:0/i-24:0/18:2(9Z,11Z)) (SMP59484); Cardiolipin Biosynthesis CL(i-13:0/i-19:0/i-24:0/a-13:0) (SMP59485); Cardiolipin Biosynthesis CL(i-13:0/i-19:0/i-24:0/a-15:0) (SMP59486); Cardiolipin Biosynthesis CL(i-13:0/i-19:0/i-24:0/a-17:0) (SMP59487); Cardiolipin Biosynthesis CL(i-13:0/i-19:0/i-24:0/a-21:0) (SMP59488); Cardiolipin Biosynthesis CL(i-13:0/i-19:0/i-24:0/a-25:0) (SMP59489); Cardiolipin Biosynthesis CL(i-13:0/i-19:0/i-24:0/i-12:0) (SMP59490); Cardiolipin Biosynthesis CL(i-13:0/i-19:0/i-24:0/i-13:0) (SMP59491); Cardiolipin Biosynthesis CL(i-13:0/i-19:0/i-24:0/i-14:0) (SMP59492)